# Mannose Metabolism (SMP0412462)

Organism: Escherichia coli O157:H7 str. Sakai
Category: Metabolite Pathway / Metabolic
Propagated by homology from SMP0000842

## Summary
Escherichia coli can utilize D-mannose for its sole carbon and energy source. Alpha-D-mannose is introduced into the cytoplasm through a mannose PTS permease. A phosphotransferase system (PTS) takes up mannose producing D-mannose-6-phosphate which is then converted to D-fructose-6-phosphate via an isomerase. D-fructose-6-phosphate is an intermediate of glycolysis and can enter the pathways of metabolism. The first two enzymes in the pathway catalyze isomerizations that interconvert phosphorylated aldohexoses (β-D-glucose-6-phosphate, D-mannose-6-phosphate) and phosphorylated ketohexoses (D-fructose-6-phosphate). The reaction catalyzed by mannose-6-phosphate isomerase that produces D-mannose-6-phosphate is the first committed step in the biosynthesis of the activated mannose donor GDP-α-D-mannose. D-mannose-6-phosphate is then converted to GDP-D-mannose by the interaction of phosphomannomutase and mannose-1-phosphate guanylyltransferase. GDP-D-mannose produces GDP-L-fucose beginning with the dehydration to GDP-4-dehydro-6-deoxy-D-mannose. GDP-fucose is synthesized by a two step epimerase and reductase of GDP-4-dehydro-6-deoxy-D-mannose. L-fucose then enters the colanic acid building blocks biosynthesis pathway.

## References
PMID 6397402, PMID 9097039, PMID 9278503, PMID 7815923, PMID 8759852, PMID 9097040, PMID 2457575, PMID 2411636, PMID 2960675, PMID 2951378